Pentose and glucuronate interconversions in Sutterella parvirubra YIT 11816
Subsystem of AGORA 1.03 Sutterella parvirubra YIT 11816, a genome-scale metabolic model of Sutterella parvirubra YIT 11816. It holds 3 reactions and 3 genes.

reaction | equation | compartment | EC | gene rule | PMID
A5PISO: arabinose-5-phosphate isomerase | D-ribulose 5-phosphate(2-) <=> D-Arabinose 5-phosphate | cytosol | 5.3.1.13 | g.27712.CDS.971 | -
ABTOXy: L-arabinitol:NADP oxidoreductase | L-arabinitol + NADP+ <=> L-arabinose + H+ + NADPH | cytosol | - | g.27712.CDS.569 | -
XYLI1: xylose isomerase | aldehydo-D-xylose <=> D-xylulose | cytosol | 5.3.1.5 | g.27712.CDS.975 | -

Genes: g.27712.CDS.971, g.27712.CDS.569, g.27712.CDS.975